# Biosynthesis of nucleotide sugars - Rubinisphaera brasiliensis
KEGG pathway pbs01250
Organism: Rubinisphaera brasiliensis (Prokaryotes > Bacteria > Planctomycetota > Rubinisphaera)
The steps and any description are KEGG's general ones. This genome's genes are matched to them by orthology.
Class: Pathway map

dTDP-L-Rha biosynthesis, Glc-1P => dTDP-L-Rha (module M00793, complete in this genome)
1. D-Glucose 1-phosphate => dTDP-glucose. dTTP + D-Glucose 1-phosphate <=> Diphosphate + dTDP-glucose (R02328, EC 2.7.7.24). Catalysed by glucose-1-phosphate thymidylyltransferase: Plabr_0534.
2. dTDP-glucose => dTDP-4-oxo-6-deoxy-D-glucose. dTDP-glucose <=> dTDP-4-oxo-6-deoxy-D-glucose + H2O (R06513, EC 4.2.1.46). Catalysed by dTDP-glucose 4,6-dehydratase: Plabr_2765.
3. dTDP-4-oxo-6-deoxy-D-glucose <=> dTDP-4-dehydro-beta-L-rhamnose (R06514, EC 5.1.3.13). Catalysed by dTDP-4-dehydrorhamnose 3,5-epimerase: Plabr_1602.
4. dTDP-4-dehydro-beta-L-rhamnose => dTDP-L-rhamnose. dTDP-L-rhamnose + NADP+ <=> dTDP-4-dehydro-beta-L-rhamnose + NADPH + H+ (R02777, EC 1.1.1.133). Catalysed by dTDP-4-dehydrorhamnose reductase: Plabr_2479.

GDP-Man biosynthesis, Fru-6P => GDP-Man (module M01000, complete in this genome)
1. D-Fructose 6-phosphate <=> D-Mannose 6-phosphate. D-Mannose 6-phosphate <=> D-Fructose 6-phosphate (R00772, EC 5.3.1.8). Catalysed by mannose-6-phosphate isomerase: Plabr_2888.
2. D-Mannose 6-phosphate <=> D-Mannose 1-phosphate (R01818, EC 5.4.2.8). Catalysed by phosphomannomutase: Plabr_2795, Plabr_4041.
3. D-Mannose 1-phosphate => GDP-mannose. GTP + D-Mannose 1-phosphate <=> Diphosphate + GDP-mannose (R00885, EC 2.7.7.13). Catalysed by mannose-1-phosphate guanylyltransferase: Plabr_1016.

GDP-L-Fuc biosynthesis, GDP-Man => GDP-L-Fuc (module M01016, complete in this genome)
1. GDP-mannose => GDP-4-dehydro-6-deoxy-D-mannose. GDP-mannose <=> GDP-4-dehydro-6-deoxy-D-mannose + H2O (R00888, EC 4.2.1.47). Catalysed by GDPmannose 4,6-dehydratase: Plabr_0480, Plabr_1311, Plabr_4205.
2. GDP-4-dehydro-6-deoxy-D-mannose => GDP-L-fucose. GDP-L-fucose + NADP+ <=> GDP-4-dehydro-6-deoxy-D-mannose + NADPH + H+ (R05692, EC 1.1.1.271). Catalysed by GDP-L-fucose synthase: Plabr_1310, Plabr_4204.

UDP-GlcA/GalA biosynthesis, UDP-Glc => UDP-GlcA => UDP-GalA (module M00999, complete in this genome)
1. UDP-glucose => UDP-glucuronate. UDP-glucose + H2O + 2 NAD+ <=> UDP-glucuronate + 2 NADH + 2 H+ (R00286, EC 1.1.1.22). Catalysed by UDPglucose 6-dehydrogenase: Plabr_2766, Plabr_4163.
2. UDP-glucuronate <=> UDP-D-galacturonate (R01385, EC 5.1.3.6). Catalysed by UDP-glucuronate 4-epimerase: Plabr_0533.

UDP-MurNAc biosynthesis, Fru-6P => UDP-MurNAc (module M00995, partly present)
1. D-Fructose 6-phosphate => D-Glucosamine 6-phosphate. L-Glutamine + D-Fructose 6-phosphate <=> L-Glutamate + D-Glucosamine 6-phosphate (R00768, EC 2.6.1.16). Catalysed by glutamine---fructose-6-phosphate transaminase (isomerizing): Plabr_1392.
2. D-Glucosamine 6-phosphate => alpha-D-Glucosamine 1-phosphate. Reaction R02060. No gene is listed for this step.
3. alpha-D-Glucosamine 1-phosphate => N-Acetyl-alpha-D-glucosamine 1-phosphate. Acetyl-CoA + alpha-D-Glucosamine 1-phosphate <=> CoA + N-Acetyl-alpha-D-glucosamine 1-phosphate (R05332, EC 2.3.1.157). Catalysed by bifunctional UDP-N-acetylglucosamine pyrophosphorylase / glucosamine-1-phosphate N-acetyltransferase: Plabr_0840.
4. N-Acetyl-alpha-D-glucosamine 1-phosphate => UDP-N-acetyl-alpha-D-glucosamine. UTP + N-Acetyl-alpha-D-glucosamine 1-phosphate <=> Diphosphate + UDP-N-acetyl-alpha-D-glucosamine (R00416, EC 2.7.7.23). Catalysed by UDP-N-acetylglucosamine/UDP-N-acetylgalactosamine diphosphorylase: Plabr_3550; bifunctional UDP-N-acetylglucosamine pyrophosphorylase / glucosamine-1-phosphate N-acetyltransferase: Plabr_0840.
5. UDP-N-acetyl-alpha-D-glucosamine => UDP-N-acetyl-3-(1-carboxyvinyl)-D-glucosamine. Phosphoenolpyruvate + UDP-N-acetyl-alpha-D-glucosamine <=> UDP-N-acetyl-3-(1-carboxyvinyl)-D-glucosamine + Orthophosphate (R00660, EC 2.5.1.7). Catalysed by UDP-N-acetylglucosamine 1-carboxyvinyltransferase: Plabr_0514.
6. UDP-N-acetyl-3-(1-carboxyvinyl)-D-glucosamine => UDP-N-acetylmuramate. UDP-N-acetylmuramate + NAD+ <=> UDP-N-acetyl-3-(1-carboxyvinyl)-D-glucosamine + NADH + H+ (R03191, EC 1.3.1.98). Catalysed by UDP-N-acetylmuramate dehydrogenase: Plabr_2587. Alternatively: UDP-N-acetylmuramate + NADP+ <=> UDP-N-acetyl-3-(1-carboxyvinyl)-D-glucosamine + NADPH + H+ (R03192, EC 1.3.1.98). Catalysed by UDP-N-acetylmuramate dehydrogenase: Plabr_2587.

UDP-ManNAc3NAcA biosynthesis, UDP-GlcNAc => UDP-ManNAc3NAcA (module M01035, partly present)
1. UDP-N-acetyl-alpha-D-glucosamine => UDP-N-acetyl-2-amino-2-deoxy-D-glucuronate. UDP-N-acetyl-alpha-D-glucosamine + 2 NAD+ + H2O <=> UDP-N-acetyl-2-amino-2-deoxy-D-glucuronate + 2 NADH + 2 H+ (R00421, EC 1.1.1.136). Catalysed by UDP-N-acetyl-D-glucosamine dehydrogenase: Plabr_2248.
2. UDP-N-acetyl-2-amino-2-deoxy-D-glucuronate => UDP-2-acetamido-2-deoxy-alpha-D-ribo-hex-3-uluronate. UDP-N-acetyl-2-amino-2-deoxy-D-glucuronate + NAD+ <=> UDP-2-acetamido-2-deoxy-alpha-D-ribo-hex-3-uluronate + NADH + H+ (R10140, EC 1.1.1.335). Catalysed by UDP-N-acetyl-2-amino-2-deoxyglucuronate dehydrogenase: Plabr_1624; UDP-N-acetyl-2-amino-2-deoxyglucuronate dehydrogenase: Plabr_2773.
3. UDP-2-acetamido-2-deoxy-alpha-D-ribo-hex-3-uluronate => UDP-2-acetamido-3-amino-2,3-dideoxy-alpha-D-glucuronate. Reaction R10141. No gene is listed for this step.
4. UDP-2-acetamido-3-amino-2,3-dideoxy-alpha-D-glucuronate => UDP-2,3-diacetamido-2,3-dideoxy-alpha-D-glucuronate. Acetyl-CoA + UDP-2-acetamido-3-amino-2,3-dideoxy-alpha-D-glucuronate <=> CoA + UDP-2,3-diacetamido-2,3-dideoxy-alpha-D-glucuronate (R10100, EC 2.3.1.201). Catalysed by UDP-2-acetamido-3-amino-2,3-dideoxy-glucuronate N-acetyltransferase: Plabr_1623.
5. UDP-2,3-diacetamido-2,3-dideoxy-alpha-D-glucuronate <=> UDP-2,3-diacetamido-2,3-dideoxy-alpha-D-mannuronate (R09600, EC 5.1.3.23). Catalysed by UDP-GlcNAc3NAcA epimerase: Plabr_1618.

CMP-KDO biosynthesis, ribulose-5P => CMP-KDO (module M00063, partly present)
1. D-Ribulose 5-phosphate => D-Arabinose 5-phosphate. D-Arabinose 5-phosphate <=> D-Ribulose 5-phosphate (R01530, EC 5.3.1.13). Catalysed by arabinose-5-phosphate isomerase: Plabr_1376.
2. D-Arabinose 5-phosphate => 3-Deoxy-D-manno-octulosonate 8-phosphate. 3-Deoxy-D-manno-octulosonate 8-phosphate + Orthophosphate <=> Phosphoenolpyruvate + D-Arabinose 5-phosphate + H2O (R03254, EC 2.5.1.55). Catalysed by 2-dehydro-3-deoxyphosphooctonate aldolase (KDO 8-P synthase): Plabr_4006.
3. 3-Deoxy-D-manno-octulosonate 8-phosphate => 3-Deoxy-D-manno-octulosonate. Reaction R03350. No gene is listed for this step.
4. 3-Deoxy-D-manno-octulosonate => CMP-3-deoxy-D-manno-octulosonate. CTP + 3-Deoxy-D-manno-octulosonate <=> Diphosphate + CMP-3-deoxy-D-manno-octulosonate (R03351, EC 2.7.7.38). Catalysed by 3-deoxy-manno-octulosonate cytidylyltransferase (CMP-KDO synthetase): Plabr_2925.

ADP-LDmanHep biosynthesis, sedoheptulose-7P => ADP-LDmanHep (module M00064, partly present)
1. Sedoheptulose 7-phosphate <=> D-glycero-beta-D-manno-Heptose 7-phosphate (R05645, EC 5.3.1.28). Catalysed by D-sedoheptulose 7-phosphate isomerase: Plabr_1822.
2. D-glycero-beta-D-manno-Heptose 7-phosphate => D-glycero-beta-D-manno-Heptose 1,7-bisphosphate. ATP + D-glycero-beta-D-manno-Heptose 7-phosphate <=> ADP + D-glycero-beta-D-manno-Heptose 1,7-bisphosphate (R05646, EC 2.7.1.167). Catalysed by D-beta-D-heptose 7-phosphate kinase / D-beta-D-heptose 1-phosphate adenosyltransferase: D-alpha (Plabr_1591).
3. D-glycero-beta-D-manno-Heptose 1,7-bisphosphate => D-glycero-beta-D-manno-Heptose 1-phosphate. Reaction R05647. No gene is listed for this step.
4. D-glycero-beta-D-manno-Heptose 1-phosphate => ADP-D-glycero-beta-D-manno-heptose. ATP + D-glycero-beta-D-manno-Heptose 1-phosphate <=> Diphosphate + ADP-D-glycero-beta-D-manno-heptose (R05644, EC 2.7.7.70). Catalysed by D-beta-D-heptose 7-phosphate kinase / D-beta-D-heptose 1-phosphate adenosyltransferase: D-alpha.
5. ADP-D-glycero-beta-D-manno-heptose => ADP-L-glycero-beta-D-manno-heptose. Reaction R05176. No gene is listed for this step.

UDP-Glc biosynthesis, Glc => UDP-Glc (module M00549, partly present)
1. alpha-D-Glucose => alpha-D-Glucose 6-phosphate. ATP + alpha-D-Glucose <=> ADP + alpha-D-Glucose 6-phosphate (R01786, EC 2.7.1.2). Catalysed by glucokinase: Plabr_1369; glucokinase: Plabr_2675.
2. alpha-D-Glucose 6-phosphate => D-Glucose 1-phosphate. D-Glucose 1-phosphate <=> alpha-D-Glucose 6-phosphate (R00959, EC 5.4.2.2). Catalysed by phosphoglucomutase: Plabr_0528.
3. D-Glucose 1-phosphate => UDP-glucose. Reaction R00289. No gene is listed for this step.

Further reactions
  N-Acetyl-alpha-D-galactosamine 1-phosphate => UDP-N-acetyl-D-galactosamine. UTP + N-Acetyl-alpha-D-galactosamine 1-phosphate <=> Diphosphate + UDP-N-acetyl-D-galactosamine (R10183, EC 2.7.7.83). Catalysed by UDP-N-acetylglucosamine/UDP-N-acetylgalactosamine diphosphorylase: Plabr_3550.
  Sedoheptulose 7-phosphate <=> D-glycero-alpha-D-manno-Heptose 7-phosphate (R09769, EC 5.3.1.28). Catalysed by D-sedoheptulose 7-phosphate isomerase: Plabr_1822.
  UDP-glucuronate => UDP-D-xylose. UDP-glucuronate <=> UDP-D-xylose + CO2 (R01384, EC 4.1.1.35). Catalysed by UDP-glucuronate decarboxylase: Plabr_0532, Plabr_4162.
  alpha-D-Galactose 1-phosphate => UDP-alpha-D-galactose. UDP-glucose + alpha-D-Galactose 1-phosphate <=> D-Glucose 1-phosphate + UDP-alpha-D-galactose (R00955, EC 2.7.7.12). Catalysed by UDPglucose--hexose-1-phosphate uridylyltransferase: Plabr_4442.
  UDP-glucose <=> UDP-alpha-D-galactose (R00291, EC 5.1.3.2). Catalysed by UDP-glucose 4-epimerase: Plabr_0531, Plabr_2296, Plabr_4445.
  D-Glucose 1-phosphate => ADP-glucose. ATP + D-Glucose 1-phosphate <=> Diphosphate + ADP-glucose (R00948, EC 2.7.7.27). Catalysed by glucose-1-phosphate adenylyltransferase: Plabr_0122, Plabr_2234.
  alpha-D-Glucose 6-phosphate <=> D-Fructose 6-phosphate (R13199, EC 5.3.1.9). Catalysed by glucose-6-phosphate isomerase: Plabr_3532.
  D-Fructose => D-Fructose 6-phosphate. ATP + D-Fructose <=> ADP + D-Fructose 6-phosphate (R00760, EC 2.7.1.4). Catalysed by fructokinase: Plabr_1293.

Modules complete in this genome
  dTDP-L-Rha biosynthesis, Glc-1P => dTDP-L-Rha (M00793)
  GDP-L-Fuc biosynthesis, GDP-Man => GDP-L-Fuc (M01016)
  UDP-GlcA/GalA biosynthesis, UDP-Glc => UDP-GlcA => UDP-GalA (M00999)
  GDP-Man biosynthesis, Fru-6P => GDP-Man (M01000)
